MIT1002_union_SEED_model (C-CoMP-STC/GEM-mit1002): Amino sugar and nucleotide sugar metabolism
Organism: Alteromonas macleodii
21 reactions and 23 genes.
The model file names no subsystems; reactions are grouped by the subsystem or pathway that their identifiers have in BiGG, VMH, KEGG or MetaCyc, so a group may be only a fragment of its pathway.

1. CDPglucose 4,6-hydro-lyase, EC 4.2.1.45
   CDP-glucose -> H2O + CDP-4-dehydro-6-deoxy-D-glucose  (cytosol_0)
   Genes: MIT1002_00904

2. rxn07474, EC 2.6.1.87, 2.6.1.92
   L-Glutamate + UDP-L-Ara4O <-> 2-Oxoglutarate + UDP-L-Ara4N  (cytosol_0)
   Genes: MIT1002_01078

3. CDP-3,6-dideoxy-D-glucose 2-epimerase, EC 5.1.3.10
   CDPparatose <-> CDPtyvelose  (cytosol_0)
   Genes: MIT1002_00031

4. UDP-N-acetylmuramate:NADP+ oxidoreductase, EC 1.1.1.158, 1.3.1.98
   NAD + UDP-MurNAc <-> NADH + H+ + UDP-N-acetylglucosamine enolpyruvate  (cytosol_0)
   Genes: MIT1002_03540

5. UDP-N-acetylmuramate:NADP+ oxidoreductase, EC 1.1.1.158, 1.3.1.98
   NADP + UDP-MurNAc <-> NADPH + H+ + UDP-N-acetylglucosamine enolpyruvate  (cytosol_0)
   Genes: MIT1002_03540

6. N acetylmuramate 6 phosphate hydro lyase N acetyl D glucosamine 6 phosphate forming, EC 4.2.1.126
   H2O + MurNAc 6-phosphate <-> H+ + D-Lactate + N-Acetyl-D-glucosamine 6-phosphate  (cytosol_0)
   Genes: MIT1002_00543

7. N-Acetyl-D-glucosamine-6-phosphate amidohydrolase, EC 3.5.1.25
   H2O + N-Acetyl-D-glucosamine 6-phosphate <-> Acetate + D-Glucosamine phosphate  (cytosol_0)
   Genes: MIT1002_00910

8. D-Glucosamine 1-phosphate 1,6-phosphomutase, EC 5.4.2.10
   D-Glucosamine1-phosphate <-> D-Glucosamine phosphate  (cytosol_0)
   Genes: MIT1002_01867

9. ATP D glucosamine 6 phosphotransferase, EC 2.7.1.1, 2.7.1.8
   ATP + GLUM -> ADP + H+ + D-Glucosamine phosphate  (cytosol_0)
   Genes: MIT1002_00909

10. chitobiose N acetylglucosaminohydrolase, EC 3.2.1.52
   H2O + Chitobiose -> 2 N-Acetyl-D-glucosamine  (cytosol_0)
   Genes: MIT1002_01643 or MIT1002_03840 or MIT1002_00540

11. Acetyl-CoA:D-glucosamine-1-phosphate N-acetyltransferase, EC 2.3.1.157
   Acetyl-CoA + D-Glucosamine1-phosphate -> CoA + H+ + N-Acetyl-D-glucosamine1-phosphate  (cytosol_0)
   Genes: MIT1002_03899

12. UTP:N-acetyl-alpha-D-glucosamine-1-phosphate uridylyltransferase, EC 2.7.7.23
   UTP + N-Acetyl-D-glucosamine1-phosphate -> PPi + UDP-N-acetylglucosamine  (cytosol_0)
   Genes: MIT1002_01661 or MIT1002_03899 or MIT1002_00993

13. UDP-N-acetyl-D-glucosamine 2-epimerase, EC 3.2.1.183, 5.1.3.14
   H2O + UDP-N-acetylglucosamine -> UDP + N-Acetyl-D-mannosamine  (cytosol_0)
   Genes: MIT1002_00031

14. phosphoenolpyruvate N acetyl D mannosamine C 1 carboxyvinyltransferase phosphate hydrolysing 2 carboxy 2 oxoethyl forming, EC 2.5.1.56, 4.1.3.19
   H2O + Phosphoenolpyruvate + N-Acetyl-D-mannosamine -> Phosphate + Neu5Ac  (cytosol_0)
   Genes: MIT1002_01073

15. CTP N acetylneuraminate cytidylyltransferase, EC 2.7.7.43
   CTP + Neu5Ac -> PPi + H+ + CMP-N-acetylneuraminate  (cytosol_0)
   Genes: MIT1002_01077

16. ATP:N-acyl-D-mannosamine 6-phosphotransferase, EC 2.7.1.60
   ATP + N-Acetyl-D-mannosamine -> ADP + H+ + N-Acetylmannosamine 6-phosphate  (cytosol_0)
   Genes: MIT1002_03771

17. UDP-N-acetyl-D-glucosamine 4-epimerase, EC 5.1.3.2, 5.1.3.7
   UDP-N-acetylglucosamine <-> UDP-N-acetyl-D-galactosamine  (cytosol_0)
   Genes: MIT1002_04156 or MIT1002_00970 or MIT1002_03425 or MIT1002_02835

18. UDP-N-acetyl-D-glucosamine 2-epimerase, EC 5.1.3.14
   UDP-N-acetylglucosamine <-> UDP-N-acetyl-D-mannosamine  (cytosol_0)
   Genes: MIT1002_00031

19. Phosphoenolpyruvate UDP N acetyl D glucosamine 1 carboxyvinyl transferase, EC 2.5.1.7
   UDP-N-acetylglucosamine + Phosphoenolpyruvate -> Phosphate + UDP-N-acetylglucosamine enolpyruvate  (cytosol_0)
   Genes: MIT1002_00840

20. ATP:D-galacturonate 1-phosphotransferase, EC 2.7.1.44
   ATP + D-Galacturonate -> ADP + H+ + D-Galacturonate 1-phosphate  (cytosol_0)
   Genes: MIT1002_03498

21. N acetylmuramate 6 phosphate hydro lyase N acetyl D glucosamine 6 phosphate forming, EC 4.2.1.126
   H2O + 2-acetamido-3-O-[(1R)-1-carboxylatoethyl]-2-deoxy-6-O-phosphonato-beta-D-glucopyranose -> D-Lactate + N-Acetyl-D-glucosamine 6-phosphate  (cytosol_0)
   Genes: MIT1002_00543

Genes: MIT1002_00904, MIT1002_01077, MIT1002_01078, MIT1002_00031, MIT1002_04156, MIT1002_00970, MIT1002_03425, MIT1002_02835, MIT1002_03540, MIT1002_00910, MIT1002_00543, MIT1002_01073, MIT1002_03771, MIT1002_00909, MIT1002_00840, MIT1002_01643, MIT1002_03840, MIT1002_00540, MIT1002_03899, MIT1002_03498, MIT1002_01867, MIT1002_01661, MIT1002_00993